One subsystem of AGORA2 Streptococcus agalactiae SS1014, a genome-scale metabolic model of Streptococcus agalactiae SS1014, version 2.01: 13 reactions and 15 genes.

reaction | equation | compartment | EC | gene rule | PMID
3,4-Dihydroxy-2-butanone-4-phosphate synthase | D-ribulose 5-phosphate(2-) → 3,4-dihydroxy-2-butanone 4-phosphate + Formate + H+ | cytosol | 4.1.99.12 | 1266070.3.747_6.peg | -
riboflavin synthase | 4-(1-D-Ribitylamino)-5-aminouracil + 3,4-dihydroxy-2-butanone 4-phosphate → 6,7-Dimethyl-8-(1-D-ribityl)lumazine + 2 H2O + phosphate | cytosol | 2.5.1.9 | 1266070.3.748_8.peg | -
riboflavin synthase | 2 6,7-Dimethyl-8-(1-D-ribityl)lumazine → 4-(1-D-Ribitylamino)-5-aminouracil + Riboflavin | cytosol | 2.5.1.9 | 1266070.3.746_10.peg | -
Riboflavin Kinase | ATP + Riboflavin → ADP + FMN + H+ | cytosol | 2.7.1.26 | 1266070.3.965_19_17.peg | -
FMN Adenylyltransferase | ATP + FMN + H+ → FAD + Diphosphate | cytosol | 2.7.7.2 | 1266070.3.965_19_17.peg | -
FMN reductase | FMN + H+ + NADH → Reduced FMN + NAD+ | cytosol | 1.5.1.29 | WP_000766632.1 or WP_000673642.1 | -
diaminohydroxyphosphoribosylaminopryrimidine deaminase (25drapp) | 2,5-Diamino-6-(ribosylamino)-4-(3H)-pyrimidinone 5-phosphate + H2O + H+ → 5-Amino-6-(5-phosphoribosylamino)uracil + Ammonium | cytosol | 3.5.4.26 | 1266070.3.745_2_5.peg | -
5-amino-6-(5-phosphoribosylamino)uracil reductase | 5-Amino-6-(5-phosphoribosylamino)uracil + H+ + NADPH → 5-Amino-6-(5-phosphoribitylamino)uracil + NADP+ | cytosol | 1.1.1.193 | 1266070.3.745_2_5.peg | -
pyrimidine phosphatase | 5-Amino-6-(5-phosphoribitylamino)uracil + H2O → 4-(1-D-Ribitylamino)-5-aminouracil + phosphate | cytosol | 3.1.3.- | - | -
GTP cyclohydrolase II | GTP + 3 H2O → 2,5-Diamino-6-hydroxy-4-(5-phosphoribosylamino)-pyrimidine + Formate + 2 H+ + Diphosphate | cytosol | 3.5.4.25 | 1266070.3.747_6.peg | -
diaminohydroxyphosphoribosylaminopyrimidine deaminase | 2,5-Diamino-6-hydroxy-4-(5-phosphoribosylamino)-pyrimidine + H2O + H+ → 5-Amino-6-(5-phosphoribosylamino)uracil + Ammonium | cytosol | 3.5.4.26 | GBS1014_RS05890 and GBS1014_RS05890 | -
GTP diphosphokinase | ATP + GTP → AMP + Guanosine 3-diphosphate 5-triphosphate + H+ | cytosol | 2.7.6.5 | GBS1014_RS01055 or (WP_000061344.1 or QOR44_RS09180 or WP_000449636.1 or GBS1014_RS03555 or GBS1014_RS04400) | -
5-Nucleotidase (dTMP) | H2O + NMN → phosphate + N-Ribosylnicotinamide | cytosol | 3.1.3.35, 3.1.3.5, 3.1.3.89 | GBS1014_RS03535 | -

Genes: 1266070.3.745_2_5.peg, 1266070.3.747_6.peg, GBS1014_RS05890, 1266070.3.965_19_17.peg, WP_000766632.1, WP_000673642.1, GBS1014_RS01055, WP_000061344.1, QOR44_RS09180, WP_000449636.1, GBS1014_RS03555, GBS1014_RS04400, GBS1014_RS03535, 1266070.3.748_8.peg, 1266070.3.746_10.peg

Subsystem: Vitamin B2 metabolism